Lactobacillus crispatus strain UMNLC15 (Tjmoutinho/Lactobacillus): Reactions with no subsystem (part 2 of 2)
Organism: Lactobacillus crispatus
251 reactions and 181 genes.

124. lactate oxidation, EC 1.1.2.3
   L-Lactate + Ubiquinone-8 -> Pyruvate + Ubiquinol-8  (cytosol)
   Genes: 47770__SBML_DOTPSBML_DOT__peg_._1434 or 47770__SBML_DOTPSBML_DOT__peg_._2017 or 47770__SBML_DOTPSBML_DOT__peg_._411

125. Biuret amidohydrolase, EC 3.5.1.84
   H2O + H+ + Biuret <-> CO2 + NH3 + Urea  (cytosol)
   Genes: 47770__SBML_DOTPSBML_DOT__peg_._1152 or 47770__SBML_DOTPSBML_DOT__peg_._1642

126. Undecaprenyl-diphospho-N-acetylmuramoyl-(N-acetylglucosamine)-, EC 6.3.1.2
   ATP + NH3 + Undecaprenyl-diphospho-N-acetylmuramoyl-(N-acetylglucosamine)-L-alanyl-D-glutamyl-L-lysyl-D-alanyl-D-alanine -> ADP + Phosphate + H+ + Undecaprenyl-diphospho-N-acetylmuramoyl-(N-acetylglucosamine)-L-alanyl-D-glutaminyl-L-lysyl-D-alanyl-D-alanine  (cytosol)
   Genes: 47770__SBML_DOTPSBML_DOT__peg_._618

127. guanylate kinase (GMP:dATP)
   H+ + dATP + GMP <-> GDP + dADP  (cytosol)
   Genes: 47770__SBML_DOTPSBML_DOT__peg_._749

128. rxn03282, EC 1.1.1.1
   NAD + 5beta-Cholestane-3alpha,7alpha,26-triol <-> NADH + H+ + 3alpha,7alpha-Dihydroxy-5beta-cholestan-26-al  (cytosol)
   Genes: 47770__SBML_DOTPSBML_DOT__peg_._1597

129. Isomaltose 6-alpha-D-glucanohydrolase, EC 3.2.1.10
   H2O + Brachiose -> 2 D-Glucose  (cytosol)
   Genes: 47770__SBML_DOTPSBML_DOT__peg_._1562

130. RNA transcription
   -> RNA transcription  (cytosol)
   Genes: 47770__SBML_DOTPSBML_DOT__peg_._1091 and 47770__SBML_DOTPSBML_DOT__peg_._1664 and 47770__SBML_DOTPSBML_DOT__peg_._1817 and 47770__SBML_DOTPSBML_DOT__peg_._1818 and 47770__SBML_DOTPSBML_DOT__peg_._2031 and 47770__SBML_DOTPSBML_DOT__peg_._2032 and 47770__SBML_DOTPSBML_DOT__peg_._2064 and 47770__SBML_DOTPSBML_DOT__peg_._513 and 47770__SBML_DOTPSBML_DOT__peg_._772

131. CDP-diacylglycerol synthetase (n-C12:0), EC 2.7.7.41
   CTP + 1,2-didodecanoyl-sn-glycerol 3-phosphate <-> PPi + H+ + CDP-1,2-didodecanoylglycerol  (cytosol)
   Genes: 47770__SBML_DOTPSBML_DOT__peg_._1659

132. alpha-D-Hexose 1-phosphate 1,6-phosphomutase, EC 5.4.2.2
   alpha-D-Hexose 1-phosphate <-> alpha-D-Hexose 6-phosphate  (cytosol)
   Genes: 47770__SBML_DOTPSBML_DOT__peg_._1565

133. formaldehyde:NAD+ oxidoreductase (mycothiol-formylating), EC 1.2.1.-, 1.2.1.66
   NAD + Formaldehyde + Mycothiol <-> NADH + H+ + S-Formylmycothiol  (cytosol)
   Genes: 47770__SBML_DOTPSBML_DOT__peg_._1613

134. Acetyl-CoA:maltose O-acetyltransferase, EC 2.3.1.79
   Acetyl-CoA + Maltose -> CoA + Acetyl-maltose  (cytosol)
   Genes: 47770__SBML_DOTPSBML_DOT__peg_._1866

135. aminopeptidase, EC 3.4.13.18
   H2O + Ala-Leu -> L-Alanine + L-Leucine  (cytosol)
   Genes: 47770__SBML_DOTPSBML_DOT__peg_._1415 or 47770__SBML_DOTPSBML_DOT__peg_._738

136. isotetradecanoyl-lipoteichoic acid synthesis (n=24), linked, unsubstituted, EC 2.7.8.12
   24 CDPglycerol + Diglucosyl-1,2 diisotetradecanoylglycerol <-> 24 CMP + 24 H+ + Isotetradecanoyllipoteichoic acid (n=24), linked, unsubstituted  (cytosol)
   Genes: 47770__SBML_DOTPSBML_DOT__peg_._1898

137. isotetradecanoyl-lipoteichoic acid synthesis (n=24), unlinked, D-alanine substituted
   24 ATP + 24 D-Alanine + Isotetradecanoyllipoteichoic acid (n=24), linked, unsubstituted -> 24 PPi + 24 AMP + 48 H+ + Isotetradecanoyllipoteichoic acid (n=24), linked, D-alanine substituted  (cytosol)
   Genes: 47770__SBML_DOTPSBML_DOT__peg_._114

138. isotetradecanoyl-lipoteichoic acid synthesis (n=24), linked, glucose substituted, EC 2.4.1.52
   24 UDP-glucose + Isotetradecanoyllipoteichoic acid (n=24), linked, unsubstituted <-> 24 UDP + Isotetradecanoyllipoteichoic acid (n=24), linked, glucose substituted  (cytosol)
   Genes: 47770__SBML_DOTPSBML_DOT__peg_._1894

139. Secondary_alcohol:NAD+ oxidoreductase, EC 1.1.1.1
   NAD + Secondary alcohol <-> NADH + H+ + Ketone  (cytosol)
   Genes: 47770__SBML_DOTPSBML_DOT__peg_._1597

140. Protein biosynthesis
   -> Protein biosynthesis  (cytosol)
   Genes: (47770__SBML_DOTPSBML_DOT__peg_._190 or 47770__SBML_DOTPSBML_DOT__peg_._2051) and 47770__SBML_DOTPSBML_DOT__peg_._1066 and 47770__SBML_DOTPSBML_DOT__peg_._1093 and 47770__SBML_DOTPSBML_DOT__peg_._1094 and 47770__SBML_DOTPSBML_DOT__peg_._1102 and 47770__SBML_DOTPSBML_DOT__peg_._1165 and 47770__SBML_DOTPSBML_DOT__peg_._1436 and 47770__SBML_DOTPSBML_DOT__peg_._1437 and 47770__SBML_DOTPSBML_DOT__peg_._1491 and 47770__SBML_DOTPSBML_DOT__peg_._153 and 47770__SBML_DOTPSBML_DOT__peg_._1551 and 47770__SBML_DOTPSBML_DOT__peg_._1631 and 47770__SBML_DOTPSBML_DOT__peg_._1632 and 47770__SBML_DOTPSBML_DOT__peg_._1654 and 47770__SBML_DOTPSBML_DOT__peg_._1906 and 47770__SBML_DOTPSBML_DOT__peg_._1907 and 47770__SBML_DOTPSBML_DOT__peg_._1908 and 47770__SBML_DOTPSBML_DOT__peg_._2011 and 47770__SBML_DOTPSBML_DOT__peg_._2023 and 47770__SBML_DOTPSBML_DOT__peg_._2027 and 47770__SBML_DOTPSBML_DOT__peg_._2034 and 47770__SBML_DOTPSBML_DOT__peg_._2035 and 47770__SBML_DOTPSBML_DOT__peg_._2037 and 47770__SBML_DOTPSBML_DOT__peg_._2038 and 47770__SBML_DOTPSBML_DOT__peg_._2039 and 47770__SBML_DOTPSBML_DOT__peg_._2040 and 47770__SBML_DOTPSBML_DOT__peg_._2041 and 47770__SBML_DOTPSBML_DOT__peg_._2042 and 47770__SBML_DOTPSBML_DOT__peg_._2043 and 47770__SBML_DOTPSBML_DOT__peg_._2044 and 47770__SBML_DOTPSBML_DOT__peg_._2045 and 47770__SBML_DOTPSBML_DOT__peg_._2046 and 47770__SBML_DOTPSBML_DOT__peg_._2047 and 47770__SBML_DOTPSBML_DOT__peg_._2048 and 47770__SBML_DOTPSBML_DOT__peg_._2049 and 47770__SBML_DOTPSBML_DOT__peg_._2050 and 47770__SBML_DOTPSBML_DOT__peg_._2052 and 47770__SBML_DOTPSBML_DOT__peg_._2053 and 47770__SBML_DOTPSBML_DOT__peg_._2054 and 47770__SBML_DOTPSBML_DOT__peg_._2055 and 47770__SBML_DOTPSBML_DOT__peg_._2056 and 47770__SBML_DOTPSBML_DOT__peg_._2057 and 47770__SBML_DOTPSBML_DOT__peg_._2061 and 47770__SBML_DOTPSBML_DOT__peg_._2062 and 47770__SBML_DOTPSBML_DOT__peg_._2063 and 47770__SBML_DOTPSBML_DOT__peg_._2065 and 47770__SBML_DOTPSBML_DOT__peg_._2070 and 47770__SBML_DOTPSBML_DOT__peg_._2071 and 47770__SBML_DOTPSBML_DOT__peg_._2087 and 47770__SBML_DOTPSBML_DOT__peg_._2088 and 47770__SBML_DOTPSBML_DOT__peg_._2098 and 47770__SBML_DOTPSBML_DOT__peg_._26 and 47770__SBML_DOTPSBML_DOT__peg_._361 and 47770__SBML_DOTPSBML_DOT__peg_._390 and 47770__SBML_DOTPSBML_DOT__peg_._42 and 47770__SBML_DOTPSBML_DOT__peg_._435 and 47770__SBML_DOTPSBML_DOT__peg_._436 and 47770__SBML_DOTPSBML_DOT__peg_._46 and 47770__SBML_DOTPSBML_DOT__peg_._514 and 47770__SBML_DOTPSBML_DOT__peg_._522 and 47770__SBML_DOTPSBML_DOT__peg_._524 and 47770__SBML_DOTPSBML_DOT__peg_._526 and 47770__SBML_DOTPSBML_DOT__peg_._562 and 47770__SBML_DOTPSBML_DOT__peg_._563 and 47770__SBML_DOTPSBML_DOT__peg_._579 and 47770__SBML_DOTPSBML_DOT__peg_._611 and 47770__SBML_DOTPSBML_DOT__peg_._736 and 47770__SBML_DOTPSBML_DOT__peg_._737 and 47770__SBML_DOTPSBML_DOT__peg_._752 and 47770__SBML_DOTPSBML_DOT__peg_._760 and 47770__SBML_DOTPSBML_DOT__peg_._782 and 47770__SBML_DOTPSBML_DOT__peg_._785 and 47770__SBML_DOTPSBML_DOT__peg_._940 and 47770__SBML_DOTPSBML_DOT__peg_._968 and 47770__SBML_DOTPSBML_DOT__peg_._991

141. CDP-diacylglycerol synthetase (n-C16:1), EC 2.7.7.41
   CTP + 1,2-dihexadec-9-enoyl-sn-glycerol 3-phosphate <-> PPi + H+ + CDP-1,2-dihexadec-9-enoylglycerol  (cytosol)
   Genes: 47770__SBML_DOTPSBML_DOT__peg_._1659

142. anteisopentadecanoyl-phosphatidate cytidylyltransferase, EC 2.7.7.41
   CTP + 1,2-dianteisopentadecanoyl-sn-glycerol 3-phosphate <-> PPi + H+ + CDP-1,2-dianteisopentadecanoylglycerol  (cytosol)
   Genes: 47770__SBML_DOTPSBML_DOT__peg_._1659

143. Maltodextrin glucosidase (dextrin)
   5 H2O + Dextrin -> 6 D-Glucose  (cytosol)
   Genes: 47770__SBML_DOTPSBML_DOT__peg_._1562

144. UDPglucosamine 4-epimerase, EC 5.1.3.16
   UDP-glucosamine <-> UDP-galactosamine  (cytosol)
   Genes: 47770__SBML_DOTPSBML_DOT__peg_._655

145. Arbutin 6-phosphate glucohydrolase, EC 3.2.1.86
   H2O + Arbutin-6P <-> D-glucose-6-phosphate + Quinol  (cytosol)
   Genes: 47770__SBML_DOTPSBML_DOT__peg_._1529 or 47770__SBML_DOTPSBML_DOT__peg_._194 or 47770__SBML_DOTPSBML_DOT__peg_._856 or 47770__SBML_DOTPSBML_DOT__peg_._857 or 47770__SBML_DOTPSBML_DOT__peg_._862 or 47770__SBML_DOTPSBML_DOT__peg_._867

146. 6-phospho-beta-glucosidase
   H2O + Salicin-6P -> D-glucose-6-phosphate + Saligenin  (cytosol)
   Genes: 47770__SBML_DOTPSBML_DOT__peg_._1529 or 47770__SBML_DOTPSBML_DOT__peg_._194 or 47770__SBML_DOTPSBML_DOT__peg_._856 or 47770__SBML_DOTPSBML_DOT__peg_._857 or 47770__SBML_DOTPSBML_DOT__peg_._862 or 47770__SBML_DOTPSBML_DOT__peg_._867

147. citrate oxaloacetate-lyase (forming acetate from the pro-S carboxymethyl group of citrate), EC 4.1.3.6
   Citrate <-> Acetate + Oxaloacetate  (cytosol)
   Genes: 47770__SBML_DOTPSBML_DOT__peg_._418 or 47770__SBML_DOTPSBML_DOT__peg_._419 or 47770__SBML_DOTPSBML_DOT__peg_._417

148. ATP:erythritol 4-phosphotransferase, EC 2.7.1.27
   ATP + Phycite <-> ADP + D-Erythritol 4-phosphate  (cytosol)
   Genes: 47770__SBML_DOTPSBML_DOT__peg_._1557

149. rxn04132
   H2O + 5-Hydroxyisourate -> CO2 + H+ + (R)-Allantoin  (cytosol)

150. L-Lactate dehydrogenase (menaquinone), EC 1.1.2.3
   L-Lactate + Menaquinone 8 -> Pyruvate + Menaquinol 8  (cytosol)
   Genes: 47770__SBML_DOTPSBML_DOT__peg_._1434 or 47770__SBML_DOTPSBML_DOT__peg_._2017 or 47770__SBML_DOTPSBML_DOT__peg_._411

151. anteisopentadecanoyl-lipoteichoic acid synthesis (n=24), linked, unsubstituted, EC 2.7.8.12
   24 CDPglycerol + Diglucosyl-1,2 dianteisopentadecanoylglycerol <-> 24 CMP + 24 H+ + Anteisopentadecanoyllipoteichoic acid (n=24), linked, unsubstituted  (cytosol)
   Genes: 47770__SBML_DOTPSBML_DOT__peg_._1898

152. anteisopentadecanoyl-lipoteichoic acid synthesis (n=24), linked, glucose substituted, EC 2.4.1.52
   24 UDP-glucose + Anteisopentadecanoyllipoteichoic acid (n=24), linked, unsubstituted <-> 24 UDP + Anteisopentadecanoyllipoteichoic acid (n=24), linked, glucose substituted  (cytosol)
   Genes: 47770__SBML_DOTPSBML_DOT__peg_._1894

153. anteisopentadecanoyl-lipoteichoic acid synthesis (n=24), unlinked, D-alanine substituted
   24 ATP + 24 D-Alanine + Anteisopentadecanoyllipoteichoic acid (n=24), linked, unsubstituted -> 24 PPi + 24 AMP + 47 H+ + Anteisopentadecanoyllipoteichoic acid (n=24), linked, D-alanine substituted  (cytosol)
   Genes: 47770__SBML_DOTPSBML_DOT__peg_._114

154. ATP:protein-L-histidine N(pi)-phosphotransferase, EC 2.7.13.1
   ATP + Protein histidine <-> ADP + H+ + Protein N-pros-phosphohistidine  (cytosol)
   Genes: 47770__SBML_DOTPSBML_DOT__peg_._1560 or 47770__SBML_DOTPSBML_DOT__peg_._179 or 47770__SBML_DOTPSBML_DOT__peg_._695

155. CDP-diacylglycerol synthetase (n-C18:1), EC 2.7.7.41
   CTP + 1,2-dioctadec-11-enoyl-sn-glycerol 3-phosphate <-> PPi + H+ + CDP-1,2-dioctadec-11-enoylglycerol  (cytosol)
   Genes: 47770__SBML_DOTPSBML_DOT__peg_._1659

156. rxn06750, EC 2.4.99.8
   CMP-N-acetylneuraminate + GM2 <-> CMP + H+ + GD2  (cytosol)
   Genes: 47770__SBML_DOTPSBML_DOT__peg_._745

157. malonate carboxy-lyase (biotin-independent/biotin-dependent), EC 4.1.1.88, 4.1.1.89
   H+ + Malonate -> CO2 + Acetate  (cytosol)
   Genes: 47770__SBML_DOTPSBML_DOT__peg_._1534 and 47770__SBML_DOTPSBML_DOT__peg_._1534 and 47770__SBML_DOTPSBML_DOT__peg_._1536

158. CDP-diacylglycerol synthetase (n-C16:0), EC 2.7.7.41
   CTP + 1,2-dihexadecanoyl-sn-glycerol 3-phosphate <-> PPi + H+ + CDP-1,2-dihexadecanoylglycerol  (cytosol)
   Genes: 47770__SBML_DOTPSBML_DOT__peg_._1659

159. [Protein]-L-serine epimerase, EC 5.1.1.16
   Protein serine <-> [Protein]-D-serine  (cytosol)
   Genes: 47770__SBML_DOTPSBML_DOT__peg_._1499

160. ADP:D-ribose-5-phosphate adenylyltransferase, EC 2.7.7.35
   ADP + ribose-5-phosphate <-> Phosphate + ADPribose  (cytosol)
   Genes: 47770__SBML_DOTPSBML_DOT__peg_._1892

161. isopentadecanoyl-lipoteichoic acid synthesis (n=24), linked, unsubstituted, EC 2.7.8.12
   24 CDPglycerol + Diglucosyl-1,2 diisopentadecanoylglycerol <-> 24 CMP + 24 H+ + Isopentadecanoyllipoteichoic acid (n=24), linked, unsubstituted  (cytosol)
   Genes: 47770__SBML_DOTPSBML_DOT__peg_._1898

162. isopentadecanoyl-lipoteichoic acid synthesis (n=24), linked, glucose substituted, EC 2.4.1.52
   24 UDP-glucose + Isopentadecanoyllipoteichoic acid (n=24), linked, unsubstituted <-> 24 UDP + Isopentadecanoyllipoteichoic acid (n=24), linked, glucose substituted  (cytosol)
   Genes: 47770__SBML_DOTPSBML_DOT__peg_._1894

163. isopentadecanoyl-lipoteichoic acid synthesis (n=24), unlinked, D-alanine substituted
   24 ATP + 24 D-Alanine + Isopentadecanoyllipoteichoic acid (n=24), linked, unsubstituted -> 24 PPi + 24 AMP + 48 H+ + Isopentadecanoyllipoteichoic acid (n=24), linked, D-alanine substituted  (cytosol)
   Genes: 47770__SBML_DOTPSBML_DOT__peg_._114

164. CMP-N-acetylneuraminate:alpha-N-acetylneuraminyl-2,3-beta-D-galactoside alpha-2,8-N-acetylneuraminyltransferase, EC 2.4.99.8
   CMP-N-acetylneuraminate + alpha-N-Acetylneuraminyl-2,3-beta-D-galactosyl-R <-> CMP + H+ + alpha-N-Acetylneuraminyl-2,8-alpha-N-acetylneuraminyl-2,3-beta-D- galactosyl-R  (cytosol)
   Genes: 47770__SBML_DOTPSBML_DOT__peg_._745

165. Lysolecithin 2,3-acylmutase, EC 5.4.1.1
   3-Lysolecithin <-> 2-Lysolecithin  (cytosol)
   Genes: 47770__SBML_DOTPSBML_DOT__peg_._202

166. isopentadecanoyl-phosphatidate cytidylyltransferase, EC 2.7.7.41
   CTP + 1,2-diisopentadecanoyl-sn-glycerol 3-phosphate <-> PPi + H+ + CDP-1,2-diisopentadecanoylglycerol  (cytosol)
   Genes: 47770__SBML_DOTPSBML_DOT__peg_._1659

167. Dihydrolipoamide:NAD+ oxidoreductase, EC 1.8.1.4
   NAD + Dihydrolipoamide <-> NADH + H+ + Lipoamide  (cytosol)
   Genes: 47770__SBML_DOTPSBML_DOT__peg_._1370

168. 6-phospho-beta-D-glucosyl-(1->4)-D-glucose 6-phosphoglucohydrolase, EC 3.2.1.86
   H2O + cellobiose 6-phoshate -> D-Glucose + D-glucose-6-phosphate  (cytosol)
   Genes: (47770__SBML_DOTPSBML_DOT__peg_._1529 or 47770__SBML_DOTPSBML_DOT__peg_._194 or 47770__SBML_DOTPSBML_DOT__peg_._856 or 47770__SBML_DOTPSBML_DOT__peg_._857 or 47770__SBML_DOTPSBML_DOT__peg_._862 or 47770__SBML_DOTPSBML_DOT__peg_._867) or (47770__SBML_DOTPSBML_DOT__peg_._1529 or 47770__SBML_DOTPSBML_DOT__peg_._194 or 47770__SBML_DOTPSBML_DOT__peg_._856 or 47770__SBML_DOTPSBML_DOT__peg_._857 or 47770__SBML_DOTPSBML_DOT__peg_._862 or 47770__SBML_DOTPSBML_DOT__peg_._867)

169. myristoyl-lipoteichoic acid synthesis (n=24), linked, unsubstituted, EC 2.7.8.12
   24 CDPglycerol + Diglucosyl-1,2 dimyristoylglycerol <-> 24 CMP + 24 H+ + Myristoyllipoteichoic acid (n=24), linked, unsubstituted  (cytosol)
   Genes: 47770__SBML_DOTPSBML_DOT__peg_._1898

170. myristoyl-lipoteichoic acid synthesis (n=24), unlinked, D-alanine substituted
   24 ATP + 24 D-Alanine + Myristoyllipoteichoic acid (n=24), linked, unsubstituted -> 24 PPi + 24 AMP + 50 H+ + Myristoyllipoteichoic acid (n=24), linked, D-alanine substituted  (cytosol)
   Genes: 47770__SBML_DOTPSBML_DOT__peg_._114

171. myristoyl-lipoteichoic acid synthesis (n=24), linked, glucose substituted, EC 2.4.1.52
   24 UDP-glucose + Myristoyllipoteichoic acid (n=24), linked, unsubstituted <-> 24 UDP + Myristoyllipoteichoic acid (n=24), linked, glucose substituted  (cytosol)
   Genes: 47770__SBML_DOTPSBML_DOT__peg_._1894

172. Undecaprenyl-diphospho-N-acetylmuramoyl-(N-acetylglucosamine)-, EC 6.3.1.2
   ATP + NH3 + Undecaprenyl-diphospho-N-acetylmuramoyl--N-acetylglucosamine-L-ala-D-glu-meso-2-6-diaminopimeloyl-D-ala-D-ala -> ADP + Phosphate + H+ + Undecaprenyl-diphospho-N-acetylmuramoyl-(N-acetylglucosamine)-L-alanyl-D-glutaminyl-meso-2,6-diaminopimeloyl-D-alanyl-D-alanine  (cytosol)
   Genes: 47770__SBML_DOTPSBML_DOT__peg_._618

173. CDP-glycerol:poly(glycerophosphate) glycerophosphotransferase, EC 2.7.8.12
   45 CDPglycerol + N-Acetyl-beta-D-mannosaminyl-1,4-N-acetyl-D- glucosaminyldiphosphoundecaprenol <-> 45 CMP + 45 H+ + Prenol-45n teichoic acid  (cytosol)
   Genes: 47770__SBML_DOTPSBML_DOT__peg_._1898 and 47770__SBML_DOTPSBML_DOT__peg_._1898

174. Poly(glycerol-phosphate) alpha-glucosyltransferase, EC 2.4.1.52
   45 UDP-glucose + Prenol-45n teichoic acid <-> 45 UDP + Prenol-45n teichoic acid-glucose substituted  (cytosol)
   Genes: 47770__SBML_DOTPSBML_DOT__peg_._1894

175. D-alanine-poly(phosphoribitol) ligase, EC 6.1.1.13
   45 ATP + 45 D-Alanine + Prenol-45n teichoic acid -> 45 PPi + 45 AMP + 90 H+ + Prenol-45n teichoic acid-alanine substituted  (cytosol)
   Genes: 47770__SBML_DOTPSBML_DOT__peg_._111 and 47770__SBML_DOTPSBML_DOT__peg_._112 and 47770__SBML_DOTPSBML_DOT__peg_._114

176. adenylate kinase (Inorganic triphosphate)
   AMP + Triphosphate <-> ADP + PPi  (cytosol)
   Genes: 47770__SBML_DOTPSBML_DOT__peg_._2059

177. rxn04133
   H2O + 5-Hydroxyisourate -> CO2 + H+ + Allantoin  (cytosol)

178. palmitoyl-lipoteichoic acid synthesis (n=24), linked, unsubstituted, EC 2.7.8.12
   24 CDPglycerol + Diglucosyl-1,2 dipalmitoylglycerol <-> 24 CMP + 24 H+ + Palmitoyllipoteichoic acid (n=24), linked, unsubstituted  (cytosol)
   Genes: 47770__SBML_DOTPSBML_DOT__peg_._1898

179. palmitoyl-lipoteichoic acid synthesis (n=24), linked, glucose substituted, EC 2.4.1.52
   24 UDP-glucose + Palmitoyllipoteichoic acid (n=24), linked, unsubstituted <-> 24 UDP + Palmitoyllipoteichoic acid (n=24), linked, glucose substituted  (cytosol)
   Genes: 47770__SBML_DOTPSBML_DOT__peg_._1894

180. palmitoyl-lipoteichoic acid synthesis (n=24), unlinked, D-alanine substituted
   24 ATP + 24 D-Alanine + Palmitoyllipoteichoic acid (n=24), linked, unsubstituted -> 24 PPi + 24 AMP + 48 H+ + Palmitoyllipoteichoic acid (n=24), linked, D-alanine substituted  (cytosol)
   Genes: 47770__SBML_DOTPSBML_DOT__peg_._114

181. hydrogen peroxide reductase (thioredoxin), EC 1.11.1.-
   H2O2 + trdrd -> 2 H2O + trdox  (cytosol)
   Genes: Thioredoxin

182. CDP-diacylglycerol synthetase (n-C14:0), EC 2.7.7.41
   CTP + 1,2-ditetradecanoyl-sn-glycerol 3-phosphate <-> PPi + H+ + CDP-1,2-ditetradecanoylglycerol  (cytosol)
   Genes: 47770__SBML_DOTPSBML_DOT__peg_._1659

183. S-adenosylmethione:2-demthylmenaquinone methyltransferase (menaquinone 7)
   S-Adenosyl-homocysteine + H+ + Menaquinone 7 -> S-Adenosyl-L-methionine + 2dmmq7  (cytosol)

184. 1,4-dihydroxy-2-naphthoate octaprenyltransferase
   NADH + CO2 + PPi + H+ + 2dmmq7 -> NAD + 1-4-Dihydroxy-2-naphthoate + all-trans-Heptaprenyl diphosphate  (cytosol)

185. rxn12008, EC 2.5.1.-
   Isopentenyldiphosphate + all-trans-Heptaprenyl diphosphate -> PPi + H+ + Farnesylfarnesylgeraniol  (cytosol)

186. 2-octaprenylphenol hydroxylase
   O2 + 2 2-Octaprenylphenol -> 2 2-Octaprenyl-6-hydroxyphenol  (cytosol)

187. precorrin-6Y C5,15-methyltransferase (decarboxylating), EC 2.1.1.132
   CO2 + 2 S-Adenosyl-homocysteine + H+ + Cobalt-precorrin 8 -> 2 S-Adenosyl-L-methionine + Cobalt-precorrin 6B  (cytosol)

188. trans-hexaprenyltranstransferase, EC 2.5.1.-, 2.5.1.30
   Isopentenyldiphosphate + all-trans-Hexaprenyl diphosphate -> PPi + H+ + all-trans-Heptaprenyl diphosphate  (cytosol)

189. Lysophospholipase L1 (2-acylglycerophosphoglycerol, n-C18:0) (periplasm), EC 3.1.1.5
   H+ + ocdca + Glycerophosphoglycerol -> H2O + 1-Acyl-sn-glycero-3-phosphoglycerol octadecanoyl  (cytosol)

190. Phospholipase A2 (phosphatidylglycerol, n-C18:0) (periplasm), EC 3.1.1.4
   H+ + ocdca + 1-Acyl-sn-glycero-3-phosphoglycerol octadecanoyl -> H2O + Phosphatidylglycerol dioctadecanoyl  (cytosol)

191. stearoyl-cardiolipin synthase
   2 Phosphatidylglycerol dioctadecanoyl -> Glycerol + Stearoylcardiolipin (B. subtilis)  (cytosol)

192. precorrin-5 C1-methyltransferase, EC 2.1.1.-
   S-Adenosyl-homocysteine + H+ + Acetaldehyde + Cobalt-precorrin 6 -> H2O + S-Adenosyl-L-methionine + Cobalt-precorrin 5  (cytosol)

193. 2-octaprenyl-6-methoxyphenol hydroxylase
   O2 + 2-Octaprenyl-6-methoxyphenol -> H2O + 2-Octaprenyl-6-methoxy-1,4-benzoquinone  (cytosol)

194. Lysophospholipase L2 (2-acylglycerophosphoethanolamine, n-C18:0), EC 3.1.1.5
   H+ + Glycerophosphoethanolamine + ocdca -> H2O + 2-Acyl-sn-glycero-3-phosphoethanolamine (n-C18:0)  (cytosol)

195. Phospholipase A1 (phosphatidylethanolamine, n-C18:0) (periplasm), EC 3.1.1.32
   H+ + ocdca + 2-Acyl-sn-glycero-3-phosphoethanolamine (n-C18:0) -> H2O + phosphatidylethanolamine dioctadecanoyl  (cytosol)

196. Cobalt-precorrin-2 C(20)-methyltransferase, EC 2.1.1.151
   S-Adenosyl-homocysteine + Cobalt-precorrin 3 -> S-Adenosyl-L-methionine + 2 H+ + Cobalt-precorrin 2  (cytosol)

197. cob(II)yrinic acid a,c-diamide reductase
   NAD + H+ + 2 Cob(I)yrinate diamide -> NADH + 2 Cob(II)yrinate diamide  (cytosol)

198. TECA4S
   H2O + 30 UDP-glucose + 30 UDP-N-acetyl-D-galactosamine -> 30 UDP + 30 H+ + 30 UMP + tcam  (cytosol)

199. 8-methyl-3-oxo-decanoyl-ACP:NADP+ oxidoreductase, EC 1.1.1.0
   NADPH + H+ + 8-methyl-3-oxo-decanoyl-ACP -> NADP + 8-methyl-3-hydroxy-decanoyl-ACP  (cytosol)

200. 8-methyl-3-hydroxy-decanoyl-ACP hydro-lyase, EC 4.2.1.0
   8-methyl-3-hydroxy-decanoyl-ACP -> H2O + 8-methyl-trans-dec-2-enoyl-ACP  (cytosol)

201. 8-methyl-trans-dec-2-enoyl-ACP:NAD+ oxidoreductase (A-specific), EC 1.3.1.0
   NADH + H+ + 8-methyl-trans-dec-2-enoyl-ACP -> NAD + 8-methyl-decanoyl-ACP  (cytosol)

202. 8-methyl-decanoyl-ACP:malonyl-[acyl-carrier-protein] C-acyltransferase (decarboxylating), EC 2.3.1.0
   Malonyl-acyl-carrierprotein- + 8-methyl-decanoyl-ACP -> CO2 + ACP + 10-methyl-3-oxo-dodecanoyl-ACP  (cytosol)

203. 3-methylbutanoyl-CoA:[acyl-carrier-protein] transferase, EC 2.3.1.0
   Isovaleryl-CoA + ACP -> CoA + H+ + isovaleryl-ACP  (cytosol)

204. 3-methylbutanoyl-ACP:malonyl-[acyl-carrier-protein] C-acyltransferase (decarboxylating), EC 2.3.1.0
   Malonyl-acyl-carrierprotein- + isovaleryl-ACP -> CO2 + ACP + 5-methyl-3-oxo-hexanoyl-ACP  (cytosol)

205. 2-methylbutanoyl-CoA:[acyl-carrier-protein] transferase, EC 2.3.1.0
   2-Methylbutyryl-CoA + ACP -> CoA + H+ + 2-methylbutyryl-ACP  (cytosol)

206. 4-methyl-3-oxo-hexanoyl-ACP:malonyl-[acyl-carrier-protein] C-acyltransferase (decarboxylating), EC 2.3.1.0
   Malonyl-acyl-carrierprotein- + 2-methylbutyryl-ACP -> CO2 + ACP + 4-methyl-3-oxo-hexanoyl-ACP  (cytosol)

207. Fatty acid biosynthesis (n-C18:0)
   8 H2O + 16 NADP + 7 CO2 + 7 ACP + Octadecanoyl-ACP -> 16 NADPH + 15 H+ + Acetoacetyl-ACP + 7 Malonyl-acyl-carrierprotein-  (cytosol)

208. 9-methyl-decanoyl-ACP:malonyl-[acyl-carrier-protein] C-acyltransferase (decarboxylating), EC 2.3.1.0
   Malonyl-acyl-carrierprotein- + 9-methyl-decanoyl-ACP -> CO2 + ACP + 11-methyl-3-oxo-dodecanoyl-ACP  (cytosol)

209. 11-methyl-3-oxo-dodecanoyl-ACP:NADP+ oxidoreductase, EC 1.1.1.0
   NADPH + H+ + 11-methyl-3-oxo-dodecanoyl-ACP -> NADP + 11-methyl-3-hydroxy-dodecanoyl-ACP  (cytosol)

210. 11-methyl-3-hydroxy-dodecanoyl-ACP hydro-lyase, EC 4.2.1.0
   11-methyl-3-hydroxy-dodecanoyl-ACP -> H2O + 11-methyl-trans-dodec-2-enoyl-ACP  (cytosol)

211. 11-methyl-trans-dodec-2-enoyl-ACP:NAD+ oxidoreductase (A-specific), EC 1.3.1.0
   NADH + H+ + 11-methyl-trans-dodec-2-enoyl-ACP -> NAD + 11-methyl-dodecanoyl-ACP  (cytosol)

212. 11-methyl-dodecanoyl-ACP:malonyl-[acyl-carrier-protein] C-acyltransferase (decarboxylating), EC 2.3.1.0
   Malonyl-acyl-carrierprotein- + 11-methyl-dodecanoyl-ACP -> CO2 + ACP + 13-methyl-3-oxo-tetra-decanoyl-ACP  (cytosol)

213. 13-methyl-3-oxo-tetra-decanoyl-ACP:NADP+ oxidoreductase, EC 1.1.1.0
   NADPH + H+ + 13-methyl-3-oxo-tetra-decanoyl-ACP -> NADP + 13-methyl-3-hydroxy-tetra-decanoyl-ACP  (cytosol)

214. 13-methyl-3-hydroxy-tetra-decanoyl-ACP hydro-lyase, EC 4.2.1.0
   13-methyl-3-hydroxy-tetra-decanoyl-ACP -> H2O + 13-methyl-trans-tetra-dec-2-enoyl-ACP  (cytosol)

215. 13-methyl-trans-tetra-dec-2-enoyl-ACP:NAD+ oxidoreductase (A-specific), EC 1.3.1.0
   NADH + H+ + 13-methyl-trans-tetra-dec-2-enoyl-ACP -> NAD + 13-methyl-tetra-decanoyl-ACP  (cytosol)

216. 13-methyl-tetra-decanoyl-ACP:malonyl-[acyl-carrier-protein] C-acyltransferase (decarboxylating), EC 2.3.1.0
   Malonyl-acyl-carrierprotein- + 13-methyl-tetra-decanoyl-ACP -> CO2 + ACP + 15-methyl-3-oxo-hexa-decanoyl-ACP  (cytosol)

217. 15-methyl-3-oxo-hexa-decanoyl-ACP:NADP+ oxidoreductase, EC 1.1.1.0
   NADPH + H+ + 15-methyl-3-oxo-hexa-decanoyl-ACP -> NADP + 15-methyl-3-hydroxy-hexa-decanoyl-ACP  (cytosol)

218. 15-methyl-3-hydroxy-hexa-decanoyl-ACP hydro-lyase, EC 4.2.1.0
   15-methyl-3-hydroxy-hexa-decanoyl-ACP -> H2O + 15-methyl-trans-hexa-dec-2-enoyl-ACP  (cytosol)

219. 15-methyl-trans-hexa-dec-2-enoyl-ACP:NAD+ oxidoreductase (A-specific), EC 1.3.1.0
   NADH + H+ + 15-methyl-trans-hexa-dec-2-enoyl-ACP -> NAD + 15-methyl-hexa-decanoyl-ACP  (cytosol)

220. 15-methyl-hexa-decanoyl-ACP:[acyl-carrier-protein] transferase, EC 2.3.1.0
   CoA + 2 H+ + 15-methyl-hexa-decanoyl-ACP -> fa11coa + ACP  (cytosol)

221. 10-methyl-dodecanoyl-ACP:malonyl-[acyl-carrier-protein] C-acyltransferase (decarboxylating), EC 2.3.1.0
   Malonyl-acyl-carrierprotein- + 10-methyl-dodecanoyl-ACP -> CO2 + ACP + 12-methyl-3-oxo-tetra-decanoyl-ACP  (cytosol)

222. 12-methyl-3-oxo-tetra-decanoyl-ACP:NADP+ oxidoreductase, EC 1.1.1.0
   NADPH + H+ + 12-methyl-3-oxo-tetra-decanoyl-ACP -> NADP + 12-methyl-3-hydroxy-tetra-decanoyl-ACP  (cytosol)

223. 12-methyl-3-hydroxy-tetra-decanoyl-ACP hydro-lyase, EC 4.2.1.0
   12-methyl-3-hydroxy-tetra-decanoyl-ACP -> H2O + 12-methyl-trans-tetra-dec-2-enoyl-ACP  (cytosol)

224. 12-methyl-trans-tetra-dec-2-enoyl-ACP:NAD+ oxidoreductase (A-specific), EC 1.3.1.0
   NADH + H+ + 12-methyl-trans-tetra-dec-2-enoyl-ACP -> NAD + 12-methyl-tetra-decanoyl-ACP  (cytosol)

225. 12-methyl-tetra-decanoyl-ACP:malonyl-[acyl-carrier-protein] C-acyltransferase (decarboxylating), EC 2.3.1.0
   Malonyl-acyl-carrierprotein- + 12-methyl-tetra-decanoyl-ACP -> CO2 + ACP + 14-methyl-3-oxo-hexa-decanoyl-ACP  (cytosol)

226. 14-methyl-3-oxo-hexa-decanoyl-ACP:NADP+ oxidoreductase, EC 1.1.1.0
   NADPH + H+ + 14-methyl-3-oxo-hexa-decanoyl-ACP -> NADP + 14-methyl-3-hydroxy-hexa-decanoyl-ACP  (cytosol)

227. 14-methyl-3-hydroxy-hexa-decanoyl-ACP hydro-lyase, EC 4.2.1.0
   14-methyl-3-hydroxy-hexa-decanoyl-ACP -> H2O + 14-methyl-trans-hexa-dec-2-enoyl-ACP  (cytosol)

228. 14-methyl-trans-hexa-dec-2-enoyl-ACP:NAD+ oxidoreductase (A-specific), EC 1.3.1.0
   NADH + H+ + 14-methyl-trans-hexa-dec-2-enoyl-ACP -> NAD + 14-methyl-hexa-decanoyl-ACP  (cytosol)

229. 14-methyl-hexa-decanoyl-ACP:[acyl-carrier-protein] transferase, EC 2.3.1.0
   CoA + 2 H+ + 14-methyl-hexa-decanoyl-ACP -> fa12coa + ACP  (cytosol)

230. 6-methyl-octanoyl-ACP:malonyl-[acyl-carrier-protein] C-acyltransferase (decarboxylating), EC 2.3.1.0
   Malonyl-acyl-carrierprotein- + 6-methyl-octanoyl-ACP -> CO2 + ACP + 8-methyl-3-oxo-decanoyl-ACP  (cytosol)

231. 7-methyl-octanoyl-ACP:malonyl-[acyl-carrier-protein] C-acyltransferase (decarboxylating), EC 2.3.1.0
   Malonyl-acyl-carrierprotein- + 7-methyl-octanoyl-ACP -> CO2 + ACP + 9-methyl-3-oxo-decanoyl-ACP  (cytosol)

232. 9-methyl-3-oxo-decanoyl-ACP:NADP+ oxidoreductase, EC 1.1.1.0
   NADPH + H+ + 9-methyl-3-oxo-decanoyl-ACP -> NADP + 9-methyl-3-hydroxy-decanoyl-ACP  (cytosol)

233. 9-methyl-3-hydroxy-decanoyl-ACP hydro-lyase, EC 4.2.1.0
   9-methyl-3-hydroxy-decanoyl-ACP -> H2O + 9-methyl-trans-dec-2-enoyl-ACP  (cytosol)

234. 9-methyl-trans-dec-2-enoyl-ACP:NAD+ oxidoreductase (A-specific), EC 1.3.1.0
   NADH + H+ + 9-methyl-trans-dec-2-enoyl-ACP -> NAD + 9-methyl-decanoyl-ACP  (cytosol)

235. 5-methyl-hexanoyl-ACP:malonyl-[acyl-carrier-protein] C-acyltransferase (decarboxylating), EC 2.3.1.0
   Malonyl-acyl-carrierprotein- + 5-methyl-hexanoyl-ACP -> CO2 + ACP + 7-methyl-3-oxo-octanoyl-ACP  (cytosol)

236. 7-methyl-3-oxo-octanoyl-ACP:NADP+ oxidoreductase, EC 1.1.1.0
   NADPH + H+ + 7-methyl-3-oxo-octanoyl-ACP -> NADP + 7-methyl-3-hydroxy-octanoyl-ACP  (cytosol)

237. 7-methyl-3-hydroxy-octanoyl-ACP hydro-lyase, EC 4.2.1.0
   7-methyl-3-hydroxy-octanoyl-ACP -> H2O + 7-methyl-trans-oct-2-enoyl-ACP  (cytosol)

238. 7-methyl-trans-oct-2-enoyl-ACP:NAD+ oxidoreductase (A-specific), EC 1.3.1.0
   NADH + H+ + 7-methyl-trans-oct-2-enoyl-ACP -> NAD + 7-methyl-octanoyl-ACP  (cytosol)

239. 4-methyl-hexanoyl-ACP:malonyl-[acyl-carrier-protein] C-acyltransferase (decarboxylating), EC 2.3.1.0
   Malonyl-acyl-carrierprotein- + 4-methyl-hexanoyl-ACP -> CO2 + ACP + 6-methyl-3-oxo-octanoyl-ACP  (cytosol)

240. 6-methyl-3-oxo-octanoyl-ACP:NADP+ oxidoreductase, EC 1.1.1.0
   NADPH + H+ + 6-methyl-3-oxo-octanoyl-ACP -> NADP + 6-methyl-3-hydroxy-octanoyl-ACP  (cytosol)

241. 6-methyl-3-hydroxy-octanoyl-ACP hydro-lyase, EC 4.2.1.0
   6-methyl-3-hydroxy-octanoyl-ACP -> H2O + 6-methyl-trans-oct-2-enoyl-ACP  (cytosol)

242. 6-methyl-trans-oct-2-enoyl-ACP:NAD+ oxidoreductase (A-specific), EC 1.3.1.0
   NADH + H+ + 6-methyl-trans-oct-2-enoyl-ACP -> NAD + 6-methyl-octanoyl-ACP  (cytosol)

243. 4-methyl-3-oxo-hexanoyl-ACP:NADP+ oxidoreductase, EC 1.1.1.0
   NADPH + H+ + 4-methyl-3-oxo-hexanoyl-ACP -> NADP + 4-methyl-3-hydroxy-hexanoyl-ACP  (cytosol)

244. 4-methyl-3-hydroxy-hexanoyl-ACP hydro-lyase, EC 4.2.1.0
   4-methyl-3-hydroxy-hexanoyl-ACP -> H2O + 4-methyl-trans-hex-2-enoyl-ACP  (cytosol)

245. 4-methyl-trans-hex-2-enoyl-ACP:NAD+ oxidoreductase (A-specific), EC 1.3.1.0
   NADH + H+ + 4-methyl-trans-hex-2-enoyl-ACP -> NAD + 4-methyl-hexanoyl-ACP  (cytosol)

246. 5-methyl-3-oxo-hexanoyl-ACP:NADP+ oxidoreductase, EC 1.1.1.0
   NADPH + H+ + 5-methyl-3-oxo-hexanoyl-ACP -> NADP + 5-methyl-3-hydroxy-hexanoyl-ACP  (cytosol)

247. 5-methyl-3-hydroxy-hexanoyl-ACP hydro-lyase, EC 4.2.1.0
   5-methyl-3-hydroxy-hexanoyl-ACP -> H2O + 5-methyl-trans-hex-2-enoyl-ACP  (cytosol)

248. 5-methyl-trans-hex-2-enoyl-ACP:NAD+ oxidoreductase (A-specific), EC 1.3.1.0
   NADH + H+ + 5-methyl-trans-hex-2-enoyl-ACP -> NAD + 5-methyl-hexanoyl-ACP  (cytosol)

249. 10-methyl-3-oxo-dodecanoyl-ACP:NADP+ oxidoreductase, EC 1.1.1.0
   NADPH + H+ + 10-methyl-3-oxo-dodecanoyl-ACP -> NADP + 10-methyl-3-hydroxy-dodecanoyl-ACP  (cytosol)

250. 10-methyl-3-hydroxy-dodecanoyl-ACP hydro-lyase, EC 4.2.1.0
   10-methyl-3-hydroxy-dodecanoyl-ACP -> H2O + 10-methyl-trans-dodec-2-enoyl-ACP  (cytosol)

251. 10-methyl-trans-dodec-2-enoyl-ACP:NAD+ oxidoreductase (A-specific), EC 1.3.1.0
   NADH + H+ + 10-methyl-trans-dodec-2-enoyl-ACP -> NAD + 10-methyl-dodecanoyl-ACP  (cytosol)